Urea cycle/amino group metabolism in Saccharomyces cerevisiae S288C
Subsystem of Results_151006_Aerobic_0.25_iMM904_NADcorrected_1127_FTHFLm_Rintala_Aerobic_g_m_n_c (tlawrence3/Tasmanian-Devil), a genome-scale metabolic model of Saccharomyces cerevisiae S288C. It holds 3 reactions and 2 genes.
The model file names no subsystems; reactions are grouped by the subsystem or pathway that their identifiers have in BiGG, VMH, KEGG or MetaCyc, so a group may be only a fragment of its pathway.

1. N acetyl g glutamyl phosphate reductase  irreversible  mitochondrial (R_AGPRim), EC 1.2.1.38
   N Acetyl L glutamyl 5 phosphate => N Acetyl L glutamate 5 semialdehyde  (mitochondrion)
   Genes: ARG56

2. Arginase (R_ARGN), EC 3.5.3.1
   L_Arginine => Ornithine + Urea  (cytosol)
   Genes: CAR1

3. HCO3 equilibration reaction (R_HCO3Em), EC 4.2.1.1
   CO2 <=> Bicarbonate  (mitochondrion)